Ubiquinone and other terpenoid-quinone biosynthesis in Deferribacter desulfuricans SSM1
Subsystem of KBase model GCF_000010985.1, a genome-scale metabolic model of Deferribacter desulfuricans SSM1. It holds 12 reactions and 3 genes.
The model file names no subsystems; reactions are grouped by the subsystem or pathway that their identifiers have in BiGG, VMH, KEGG or MetaCyc, so a group may be only a fragment of its pathway.

reaction | equation | compartment | EC | gene rule | PMID
rxn00527_c0: L-Tyrosine:2-oxoglutarate aminotransferase | 2-Oxoglutarate + L-Tyrosine <-> L-Glutamate + p-hydroxyphenylpyruvate | cytosol | 2.6.1.1, 2.6.1.5, 2.6.1.57 | (DEFDS_RS03095 and DEFDS_RS01730) or DEFDS_RS10595 | -
rxn01258_c0: Chorismate hydroxymutase | Chorismate -> Isochorismate | cytosol | 5.4.4.2, 5.4.99.6 | - | -
rxn03395_c0: S-adenosyl-L-methionine:3-(all-trans-octaprenyl)benzene-1,2-diol 2-O-methyltransferase | S-Adenosyl-L-methionine + 2-Octaprenyl-6-hydroxyphenol -> S-Adenosyl-homocysteine + H+ + 2-Octaprenyl-6-methoxyphenol | cytosol | 2.1.1.222 | - | -
rxn03397_c0 | S-Adenosyl-L-methionine + 2-Octaprenyl-6-methoxy-1,4-benzoquinone -> S-Adenosyl-homocysteine + H+ + 2-Octaprenyl-3-methyl-6-methoxy-1,4-benzoquinone | cytosol | 2.1.1.201 | - | -
rxn04139_c0: 2-Octaprenyl-3-methyl-6-methoxy-1,4-benzoquinone ,NADPH2:oxygen oxidoreductase | NADPH + O2 + H+ + 2-Octaprenyl-3-methyl-6-methoxy-1,4-benzoquinone -> H2O + NADP + 2-Octaprenyl-3-methyl-5-hydroxy-6-methoxy-1,4-benzoquinone | cytosol | 1.14.13.- | - | -
rxn11946_c0: 3-demethylubiquinone-9 3-o-methyltransferase | S-Adenosyl-L-methionine + 2-Octaprenyl-3-methyl-5-hydroxy-6-methoxy-1,4-benzoquinone -> S-Adenosyl-homocysteine + H+ + Ubiquinone-8 | cytosol | 2.1.1.64 | - | -
rxn02832_c0: (1R,6R)-6-hydroxy-2-succinylcyclohexa-2,4-diene-1-carboxylate hydrolyase (2-succinylbenzoate-forming) | SHCHC -> H2O + Succinylbenzoate | cytosol | 4.2.1.113 | - | -
rxn02831_c0: O-Succinylbenzoate:CoA ligase (AMP-forming) | ATP + CoA + Succinylbenzoate -> PPi + AMP + H+ + Succinylbenzoyl-CoA | cytosol | 6.2.1.26 | - | -
rxn02898_c0: O-Succinylbenzoyl-CoA 1,4-dihydroxy-2-naphthoate-lyase | Succinylbenzoyl-CoA -> CoA + 1-4-Dihydroxy-2-naphthoate | cytosol | 4.1.3.36 | - | -
rxn00966_c0: chorismate pyruvate-lyase (4-hydroxybenzoate-forming) | Chorismate -> Pyruvate + 4-Hydroxybenzoate | cytosol | 4.1.3.40 | - | -
rxn03893_c0: all-trans-octaprenyl-diphosphate:4-hydroxybenzoate 3-octaprenyltransferase | 4-Hydroxybenzoate + Farnesylfarnesylgeraniol -> PPi + H+ + 3-Octaprenyl-4-hydroxybenzoate | cytosol | 2.5.1.-, 2.5.1.39 | - | -
rxn03393_c0: 3-octaprenyl-4-hydroxybenzoate carboxy-lyase | H+ + 3-Octaprenyl-4-hydroxybenzoate -> CO2 + 2-Octaprenylphenol | cytosol | 4.1.1.- | - | -

Genes: DEFDS_RS03095, DEFDS_RS01730, DEFDS_RS10595